Biosynthesis of secondary metabolites - Phoenix dactylifera (date palm) (part 6 of 6)
KEGG pathway pda01110
Organism: Phoenix dactylifera (date palm) (Eukaryotes > Plants > Monocots > Palm family)
Genes are placed on KEGG's reference pathway by orthology. The organism may not use every step.

Other genes on the map:
NLP1 (103718872): LOW QUALITY PROTEIN: N-carbamoylputrescine amidase [K12251; EC 3.5.1.53]
103705448: cytochrome P450 734A6-like [K15639; EC 1.14.-.-]
103708830: cytochrome P450 734A6 [K15639; EC 1.14.-.-]
103702017: cytochrome P450 711A1-like [K20771; EC 1.14.-.-]
CYP711A1 (103709562): cytochrome P450 711A1 [K20771; EC 1.14.-.-]
103707253: gamma-glutamyl peptidase 3-like [K22314; EC 3.4.19.16]
103709804: gamma-glutamyl peptidase 3-like isoform X1 [K22314; EC 3.4.19.16]
103710194: gamma-glutamyl peptidase 5-like [K22314; EC 3.4.19.16]
120107775: gamma-glutamyl peptidase 3-like isoform X1 [K22314; EC 3.4.19.16]

Modules complete in this genome:
Lysine biosynthesis, DAP aminotransferase pathway, aspartate => lysine (M00527)
Tocopherol/tocotorienol biosynthesis, homogentisate + phytyl/geranylgeranyl-PP => tocopherol/tocotorienol (M00112)
Jasmonic acid biosynthesis (M00113)
Valine/isoleucine biosynthesis, pyruvate => valine / 2-oxobutanoate => isoleucine (M00019)
Cysteine biosynthesis, serine => cysteine (M00021)
Shikimate pathway, phosphoenolpyruvate + erythrose-4P => chorismate (M00022)
Tryptophan biosynthesis, chorismate => tryptophan (M00023)
Riboflavin biosynthesis, plants and bacteria, GTP => riboflavin/FMN/FAD (M00125)
Ethylene biosynthesis, methionine => ethylene (M00368)
C10-C20 isoprenoid biosynthesis, bacteria (M00364)
C10-C20 isoprenoid biosynthesis, plants (M00366)
Histidine biosynthesis, PRPP => histidine (M00026)
Tyrosine biosynthesis, chorismate => arogenate => tyrosine (M00040)
Flavanone biosynthesis, phenylalanine => naringenin (M00137)
Flavonoid biosynthesis, naringenin => pelargonidin (M00138)
Monolignol biosynthesis, phenylalanine/tyrosine => monolignol (M00039)
Castasterone biosynthesis, plants, campesterol => castasterone (M00371)
Glyoxylate cycle (M00012)
Abscisic acid biosynthesis, plants, 9'-cis-neoxanthin/9-cis-violaxanthin => abscisic acid (M00372)
Ascorbate biosynthesis, plants, fructose-6P => ascorbate (M00114)
Threonine biosynthesis, aspartate => homoserine => threonine (M00018)
Heme biosynthesis, plants and bacteria, glutamate => heme (M00121)
C5 isoprenoid biosynthesis, mevalonate pathway (M00095)
C5 isoprenoid biosynthesis, non-mevalonate pathway (M00096)
Lycopene biosynthesis, geranylgeranyl-PP => lycopene (M00097)
Photorespiration (M00532)
Leucine biosynthesis, 2-oxoisovalerate => 2-oxoisocaproate (M00432)
Phenylalanine biosynthesis, chorismate => arogenate => phenylalanine (M00910)
Gibberellin A12 biosynthesis, plants, GAPP => GA12 (M00927)
Phytosterol biosynthesis, squalene 2,3-epoxide => campesterol/sitosterol (M00917)
Phylloquinone biosynthesis, chorismate (+ phytyl-PP) => phylloquinol (M00932)
Plastoquinone biosynthesis, homogentisate + solanesyl-PP => plastoquinol (M00933)
Melatonin biosynthesis, plants, tryptophan => serotonin => melatonin (M00936)
Gibberellin A4/A1 biosynthesis, plants, GA12/GA53 => GA4/GA1 (M00928)
Lutein biosynthesis, plants, lycopene => lutein (M01040)
Xanthophyll cycle (M01046)
Zeaxanthin biosynthesis, lycopene => beta-carotene => zeaxanthin (M01045)

Related pathways:
Glycolysis / Gluconeogenesis; Citrate cycle (TCA cycle); Pentose phosphate pathway; Ascorbate and aldarate metabolism; Cutin, suberine and wax biosynthesis; Steroid biosynthesis; Ubiquinone and other terpenoid-quinone biosynthesis; Arginine biosynthesis; Purine metabolism; Caffeine metabolism; Alanine, aspartate and glutamate metabolism; Glycine, serine and threonine metabolism; Monobactam biosynthesis; Cysteine and methionine metabolism; Valine, leucine and isoleucine degradation; Valine, leucine and isoleucine biosynthesis; Lysine biosynthesis; Histidine metabolism; Tryptophan metabolism; Phenylalanine, tyrosine and tryptophan biosynthesis; Phosphonate and phosphinate metabolism; Cyanoamino acid metabolism; Starch and sucrose metabolism; Glycerophospholipid metabolism; alpha-Linolenic acid metabolism; Glyoxylate and dicarboxylate metabolism; Butanoate metabolism; Riboflavin metabolism; Pantothenate and CoA biosynthesis; Porphyrin metabolism; Terpenoid backbone biosynthesis; Indole alkaloid biosynthesis; Monoterpenoid biosynthesis; Diterpenoid biosynthesis; Brassinosteroid biosynthesis; Carotenoid biosynthesis; Zeatin biosynthesis; Sesquiterpenoid and triterpenoid biosynthesis; Phenylpropanoid biosynthesis; Flavonoid biosynthesis; Anthocyanin biosynthesis; Flavone and flavonol biosynthesis; Stilbenoid, diarylheptanoid and gingerol biosynthesis; Isoquinoline alkaloid biosynthesis; Tropane, piperidine and pyridine alkaloid biosynthesis; Betalain biosynthesis; Glucosinolate biosynthesis; Biosynthesis of various plant secondary metabolites
